# Cationic antimicrobial peptide (CAMP) resistance - Brachyspira pilosicoli 95/1000
KEGG pathway bpo01503
Organism: Brachyspira pilosicoli 95/1000 (Prokaryotes > Bacteria > Spirochaetota > Brachyspira)
Projected from a reference pathway through KEGG orthologs, so not all of it need apply to this organism.
Class: Human Diseases > Drug resistance: antimicrobial

Interactions and regulation (reference wiring, genes placed by orthology)
Key: -> activation, -| inhibition, => induced expression, =| repressed expression, --- binding, -+- dissociation, ..> indirect effect, -/- lost interaction, ... state change.
BP951000_1263 [acrA] --- tolC
lpxA -> KDO2-lipid A

Genes
cutF (BP951000_0005): lipoprotein involved with copper homeostasis and adhesion [K06079]
amiB (BP951000_2027): N-acetylmuramoyl-L-alanine amidase [K01448; EC 3.5.1.28]
degQ (BP951000_0826): serine endoprotease [K04771; EC 3.4.21.107]
BP951000_1263: membrane fusion protein [K03585]
tolC (BP951000_1821): outer membrane efflux protein [K12340]
tolC (BP951000_1264): outer membrane protein, TolC [K12340]
lpxA (BP951000_0772): UDP-N-acetylglucosamine acyltransferase [K00677; EC 2.3.1.129]
